Cardiolipin Biosynthesis CL(i-13:0/i-19:0/i-20:0/i-17:0) (SMP0059441, PW060380)

Organism: Homo sapiens
Category: Disease

Description
Cardiolipin (CL) is an important component of the inner mitochondrial membrane where it constitutes about 20% of the total lipid composition. It is essential for the optimal function of numerous enzymes that are involved in mitochondrial energy metabolism. (Wikipedia) Cardiolipin biosynthesis occurs mainly in the mitochondria, but there also exists an alternative synthesis route for CDP-diacylglycerol that takes place in the endoplasmic reticulum. This second route may supplement this pathway. All membrane-localized enzymes are coloured dark green in the image. First, dihydroxyacetone phosphate (or glycerone phosphate) from glycolysis is used by the cytosolic enzyme glycerol-3-phosphate dehydrogenase [NAD(+)] to synthesize sn-glycerol 3-phosphate. Second, the mitochondrial outer membrane enzyme glycerol-3-phosphate acyltransferase esterifies an acyl-group to the sn-1 position of sn-glycerol 3-phosphate to form 1-acyl-sn-glycerol 3-phosphate (lysophosphatidic acid or LPA). Third, the enzyme 1-acyl-sn-glycerol-3-phosphate acyltransferase converts LPA into phosphatidic acid (PA or 1,2-diacyl-sn-glycerol 3-phosphate) by esterifying an acyl-group to the sn-2 position of the glycerol backbone. PA is then transferred to the inner mitochondrial membrane to continue cardiolipin synthesis. Fourth, magnesium-dependent phosphatidate cytidylyltransferase catalyzes the conversion of PA into CDP-diacylglycerol. Fifth, CDP-diacylglycerol--glycerol-3-phosphate 3-phosphatidyltransferase synthesizes phosphatidylglycerophosphate (PGP). Sixth, phosphatidylglycerophosphatase and protein-tyrosine phosphatase dephosphorylates PGP to form phosphatidylglycerol (PG). Last, cardiolipin synthase catalyzes the synthesis of cardiolipin by transferring a phosphatidyl group from a second CDP-diacylglycerol to PG. It requires a divalent metal cation cofactor. Newly synthesized cardiolipins undergo remodeling, a process carried out by the enzyme tafazzin. A mutated tafazzin gene disrupts this post-synthetic remodeling and causes Barth syndrome (BTHS), an X-linked human disease (PMID: 16973164). BTHS patients seem to lack acyl specificity and consequently, many potential cardiolipin species can exist (PMID: 16226238).

Proteins
Phosphatidate cytidylyltransferase 2 (CDS2, O95674); Cardiolipin synthase (CRLS1, Q9UJA2); CDP-diacylglycerol--glycerol-3-phosphate 3-phosphatidyltransferase, mitochondrial (PGS1, Q32NB8); Glycerol-3-phosphate acyltransferase 1, mitochondrial (GPAM, Q9HCL2); Glycerol-3-phosphate dehydrogenase [NAD(+)], cytoplasmic (GPD1, P21695); Phosphatidylglycerophosphatase and protein-tyrosine phosphatase 1 (PTPMT1, Q8WUK0); 1-acyl-sn-glycerol-3-phosphate acyltransferase epsilon (AGPAT5, Q9NUQ2)

Metabolites
CDP-DG(i-13:0/i-19:0); CDP-DG(i-20:0/i-17:0); CL(i-13:0/i-19:0/i-20:0/i-17:0); Coenzyme A; Cytidine monophosphate; Cytidine triphosphate; Dihydroxyacetone phosphate; Glycerol 3-phosphate; Hydrogen Ion; Isononadecanoyl-CoA; Isotridecanoyl-CoA; LPA(i-13:0/0:0); NAD; NADH; PA(i-13:0/i-19:0); PG(i-13:0/i-19:0); PGP(i-13:0/i-19:0); Phosphate; Pyrophosphate; Water

Reactions and transport
1. NADH + Dihydroxyacetone phosphate + Hydrogen Ion => NAD + Glycerol 3-phosphate; enzyme: Glycerol-3-phosphate dehydrogenase [NAD(+)], cytoplasmic (GPD1)
2. Isotridecanoyl-CoA + Glycerol 3-phosphate => Coenzyme A + LPA(i-13:0/0:0); enzyme: Glycerol-3-phosphate acyltransferase 1, mitochondrial (GPAM)
3. LPA(i-13:0/0:0) + Isononadecanoyl-CoA => Coenzyme A + PA(i-13:0/i-19:0); enzyme: 1-acyl-sn-glycerol-3-phosphate acyltransferase epsilon (AGPAT5)
4. Cytidine triphosphate + PA(i-13:0/i-19:0) => CDP-DG(i-13:0/i-19:0) + Pyrophosphate; enzyme: Phosphatidate cytidylyltransferase 2 (CDS2); EC 2.7.7.41
5. CDP-DG(i-13:0/i-19:0) + Glycerol 3-phosphate => PGP(i-13:0/i-19:0) + Cytidine monophosphate; enzyme: CDP-diacylglycerol--glycerol-3-phosphate 3-phosphatidyltransferase, mitochondrial (PGS1); EC 2.7.8.5
6. PGP(i-13:0/i-19:0) + Water => PG(i-13:0/i-19:0) + Phosphate; enzyme: Phosphatidylglycerophosphatase and protein-tyrosine phosphatase 1 (PTPMT1)
7. PG(i-13:0/i-19:0) + CDP-DG(i-20:0/i-17:0) => CL(i-13:0/i-19:0/i-20:0/i-17:0) + Cytidine monophosphate; enzyme: Cardiolipin synthase (CRLS1)

Linked pathways
Glycolysis via Dihydroxyacetone phosphate

References
PMID 16678169, PMID 21173190, PMID 22409430, PMID 18238778, PMID 16460752, PMID 24549054, PMID 7772607, PMID 14702039, PMID 17974005